One subsystem of Path2Models BMID000000140924, a genome-scale metabolic model of Thermoanaerobacter italicus (strain DSM 9252 / Ab9): 24 reactions and 19 genes.
The model assigns no subsystems; reactions are grouped by the KEGG pathway of their KEGG reaction, so a group may be only a fragment of its pathway. Arrows are two-way because the pipeline did not curate directions.

- H2O + citraconate(2-) <=> D-erythro-3-methylmalate(2-) in the intracellular. R03898 (EC 4.2.1.35), encoded by Thit_0016 or Thit_0017. KEGG R03898.
- NADH(2-) + CO(2) + 2-oxobutanoate <=> D-erythro-3-methylmalate(2-) + NAD(+) in the intracellular. (2R,3S)-3-methylmalate:NAD+ oxidoreductase (EC 1.1.1.85, 1.1.1.n5), encoded by Thit_0018. KEGG R00994.
- H(+) + NADH(2-) + NH4(+) + 4-methyl-2-oxopentanoate <=> L-leucine zwitterion + H2O + NAD(+) in the intracellular. L-leucine:NAD+ oxidoreductase (deaminating) (EC 1.4.1.9), encoded by Thit_1917 or Thit_0872. KEGG R01088.
- 4-methyl-2-oxopentanoate + L-glutamate <=> L-leucine zwitterion + 2-oxoglutarate in the intracellular. L-Leucine:2-oxoglutarate aminotransferase (EC 2.6.1.42, 2.6.1.6, 2.6.1.67), encoded by Thit_0872 or Thit_1917 or MetaCyc_GHTM_905_MONOMER. KEGG R01090.
- 3-methyl-2-oxobutanoate + L-glutamate <=> L-valine zwitterion + 2-oxoglutarate in the intracellular. L-Valine:2-oxoglutarate aminotransferase (EC 2.6.1.42, 2.6.1.6), encoded by Thit_0872 or Thit_1917 or MetaCyc_GHTM_905_MONOMER. KEGG R01214.
- 2-oxoglutarate + L-isoleucine zwitterion <=> (S)-3-methyl-2-oxovalerate + L-glutamate in the intracellular. L-Isoleucine:2-oxoglutarate aminotransferase (EC 2.6.1.42, 2.6.1.67), encoded by Thit_0872 or Thit_1917 or MetaCyc_GHTM_905_MONOMER. KEGG R02199.
- H2O + (S)-3-methyl-2-oxovalerate <=> (2R,3R)-2,3-dihydroxy-3-methylpentanoate in the intracellular. (R)-2,3-Dihydroxy-3-methylpentanoate hydro-lyase (EC 4.2.1.9), encoded by Thit_0019 or MetaCyc_GHTM_19_MONOMER. KEGG R05070.
- H(+) + (R)-3-hydroxy-3-methyl-2-oxopentanoate + NADPH <=> (2R,3R)-2,3-dihydroxy-3-methylpentanoate + NADP(+) in the intracellular. (R)-2,3-Dihydroxy-3-methylpentanoate:NADP+ oxidoreductase (isomerizing) (EC 1.1.1.86), encoded by Thit_0014. KEGG R05068.
- H(+) + 3-hydroxy-3-methyl-2-oxobutanoate + NADPH <=> NADP(+) + 2,3-dihydroxy-3-methylbutanoate in the intracellular. (R)-2,3-Dihydroxy-3-methylbutanoate:NADP+ oxidoreductase (isomerizing) (EC 1.1.1.86), encoded by Thit_0014. KEGG R04440.
- 2,3-dihydroxy-3-methylbutanoate <=> H2O + 3-methyl-2-oxobutanoate in the intracellular. 2,3-Dihydroxy-3-methylbutanoate hydro-lyase (EC 4.2.1.9), encoded by Thit_0019 or MetaCyc_GHTM_19_MONOMER. KEGG R01209, R04441.
- H2O + acetyl-CoA(4-) + 3-methyl-2-oxobutanoate <=> H(+) + CoA + (2S)-2-isopropylmalate(2-) in the intracellular. acetyl-CoA:3-methyl-2-oxobutanoate C-acetyltransferase (thioester-hydrolysing, carboxymethyl-forming) (EC 2.3.3.13, 4.1.3.12), encoded by Thit_0015 or Thit_1620 or MetaCyc_GHTM_1675_MONOMER. KEGG R01213.
- (2S)-2-isopropylmalate(2-) <=> 2-isopropylmaleate(2-) + H2O in the intracellular. 2-Isopropylmalate hydro-lyase (EC 4.2.1.33), encoded by Thit_0016 or Thit_0017 or MetaCyc_GHTM_16_MONOMER or MetaCyc_GHTM_17_MONOMER. KEGG R03968.
- (2R,3S)-3-isopropylmalate(2-) <=> 2-isopropylmaleate(2-) + H2O in the intracellular. 3-Isopropylmalate hydro-lyase (EC 4.2.1.33), encoded by Thit_0016 or Thit_0017 or MetaCyc_GHTM_16_MONOMER or MetaCyc_GHTM_17_MONOMER. KEGG R04001.
- H(+) + NADH(2-) + NH4(+) + 3-methyl-2-oxobutanoate <=> L-valine zwitterion + H2O + NAD(+) in the intracellular. L-Valine:NAD+ oxidoreductase(deaminating) (EC 1.4.1.23, 1.4.1.9), encoded by Thit_1917 or Thit_0872. KEGG R01434.
- H(+) + NADH(2-) + (2S)-2-isopropyl-3-oxosuccinate(2-) <=> NAD(+) + (2R,3S)-3-isopropylmalate(2-) in the intracellular. 3-Isopropylmalate:NAD+ oxidoreductase (EC 1.1.1.85), encoded by Thit_0018 or MetaCyc_GHTM_18_MONOMER. KEGG R04426.
- H2O + L-isoleucine zwitterion + NAD(+) <=> H(+) + NADH(2-) + NH4(+) + (S)-3-methyl-2-oxovalerate in the intracellular. L-Isoleucine:NAD+ oxidoreductase(deaminating) (EC 1.4.1.9), encoded by Thit_1917 or Thit_0872. KEGG R02196.
- NH4(+) + 2-oxobutanoate <=> L-threonine zwitterion in the intracellular. L-threonine ammonia-lyase (2-oxobutanoate-forming) (EC 4.3.1.19), no gene assigned. KEGG R00996.
- 3-methyl-2-oxobutanoate + L-alanine zwitterion <=> L-valine zwitterion + pyruvate in the intracellular. L-Valine:pyruvate aminotransferase (EC 2.6.1.66), encoded by Thit_0872 or Thit_1917 or MetaCyc_GHTM_272_MONOMER. KEGG R01215.
- H(+) + 2-oxobutanoate + pyruvate <=> (S)-2-hydroxy-2-ethyl-3-oxobutanoate + CO(2) in the intracellular. pyruvate:2-oxobutanoate acetaldehydetransferase (decarboxylating) (EC 2.2.1.6, 4.1.3.18), encoded by Thit_0013 or Thit_0020 or MetaCyc_GHTM_13_MONOMER. KEGG R08648.
- (S)-2-hydroxy-2-ethyl-3-oxobutanoate <=> (R)-3-hydroxy-3-methyl-2-oxopentanoate in the intracellular. (S)-2-Aceto-2-hydroxybutanoate:NADP+ oxidoreductase (isomerizing) (EC 1.1.1.86, 5.4.99.3), encoded by Thit_0014. KEGG R05069.
- H(+) + 2 pyruvate <=> CO(2) + 2-acetyllactate in the intracellular. pyruvate:pyruvate acetaldehydetransferase (decarboxylating) (EC 2.2.1.6, 4.1.3.18), encoded by Thit_0013 or Thit_0020 or MetaCyc_GHTM_13_MONOMER. KEGG R00006, R00226.
- 3-hydroxy-3-methyl-2-oxobutanoate <=> 2-acetyllactate in the intracellular. 2-Acetolactate methylmutase (EC 1.1.1.86, 5.4.99.3), encoded by Thit_0014. KEGG R03052, R05071.
- H(+) + (2S)-2-isopropyl-3-oxosuccinate(2-) <=> CO(2) + 4-methyl-2-oxopentanoate in the intracellular. R01652 (EC 1.1.1.85), encoded by Thit_0018. KEGG R01652.
- H2O + citraconate(2-) <=> D-citramalate(2-) in the intracellular. (R)-2-Methylmalate hydro-lyase (EC 4.2.1.35), encoded by Thit_0016 or Thit_0017. KEGG R03896.

Genes: Thit_1917, Thit_0872, MetaCyc_GHTM_905_MONOMER, Thit_0016, Thit_0017, Thit_0018, Thit_0014, MetaCyc_GHTM_16_MONOMER, MetaCyc_GHTM_17_MONOMER, MetaCyc_GHTM_18_MONOMER, Thit_0015, Thit_1620, MetaCyc_GHTM_1675_MONOMER, Thit_0019, MetaCyc_GHTM_19_MONOMER, Thit_0013, Thit_0020, MetaCyc_GHTM_13_MONOMER, MetaCyc_GHTM_272_MONOMER

Subsystem: Valine, leucine and isoleucine biosynthesis